Alternate Carbon Metabolism in an organism or community that the file does not name (part 1 of 2)
Subsystem of SRR9219953.asm1 (Gibbons-Lab/2021_microbiome_course_data), a genome-scale metabolic model of an organism or community that the file does not name. It holds 207 reactions and 240 genes.
The model file names no subsystems; reactions are grouped by the subsystem or pathway that their identifiers have in BiGG, VMH, KEGG or MetaCyc, so a group may be only a fragment of its pathway.

- (S)-Propane-1,2-diol [extracellular space] <-> (S)-Propane-1,2-diol [cytosol]. S-Propane-1,2-diol facilitated transport, encoded by k141_45_44. MetaNetX MNXR94684.
- H+ + L-Lactaldehyde + NADH <-> (S)-Propane-1,2-diol + NAD+ in the cytosol. Lacaldehyde reductase (S-propane-1,2-diol forming) (EC 1.1.1.77), encoded by k141_48_136 or k141_84_165. Rhea 15933, 15934; KEGG R02258; MetaNetX MNXR95714.
- 3-Hydroxypropanal + H+ + NADPH <-> 1,3-Propanediol + NADP+ in the cytosol. 1,3-propanediol dehydrogenase, encoded by k141_47_259.
- 2-dehydro-3-deoxy-D-arabinonate <-> Glycolaldehyde + Pyruvate in the cytosol. 2-dehydro-3-deoxy-D-arabinonate Aldolase, encoded by k141_95_919.
- 2-Dehydro-3-deoxy-D-galactonate 6-phosphate <-> Glyceraldehyde 3-phosphate + Pyruvate in the cytosol. 2-dehydro-3-deoxy-6-phosphogalactonate aldolase (EC 4.1.2.21, 4.1.2.55), encoded by k141_79_62. Rhea 24464, 24465; KEGG R01064; MetaNetX MNXR97220.
- Glyceraldehyde 3-phosphate + H2O -> D-Glyceraldehyde + Phosphate in the cytosol. Glyceraldehyde-3-phosphate phosphatase, encoded by k141_112_230.
- D-Glyceraldehyde + H+ + NADH <-> Glycerol + NAD+ in the cytosol. Alcohol dehydrogenase (glycerol) (EC 1.1.1.21, 1.1.1.72), encoded by k141_47_259 or k141_47_26 or k141_48_136 or k141_53_152 or k141_79_170 or k141_79_172 or k141_95_253 or k141_95_9. Rhea 30027, 30028; KEGG R01036; MetaNetX MNXR95709.
- Glycerol + NAD+ -> Dihydroxyacetone + H+ + NADH in the cytosol. Glycerol dehydrogenase (EC 1.1.1.6), encoded by k141_45_24 or k141_95_990. Rhea 13769, 13770; KEGG R01034; MetaNetX MNXR100326.
- Dihydroxyacetone + Phosphoenolpyruvate -> Dihydroxyacetone phosphate + Pyruvate in the cytosol. Dihydroxyacetone phosphotransferase (EC 2.7.1.121), encoded by (k141_95_329 and k141_95_330) or (k141_53_47 and k141_95_329 and k141_95_330) or (k141_53_46 and k141_53_47 and k141_95_329 and k141_95_330 and k141_95_331). Rhea 18381, 18382; KEGG R01012; MetaNetX MNXR97364.
- Dihydroxyacetone phosphate + H2O -> Dihydroxyacetone + Phosphate in the cytosol. Alkaline phosphatase (EC 3.1.3.1, 3.1.3.2), encoded by k141_48_119 or k141_84_59. Rhea 51728, 51729; KEGG R01010; MetaNetX MNXR95764.
- L-Fuculose 1-phosphate <-> Dihydroxyacetone phosphate + L-Lactaldehyde in the cytosol. L-fuculose 1-phosphate aldolase (EC 4.1.2.17), encoded by k141_104_56 or k141_84_104 or k141_84_166. Rhea 12933, 12934; KEGG R02262; MetaNetX MNXR99470.
- Glycerol 3-phosphate + NADP+ <-> Dihydroxyacetone phosphate + H+ + NADPH in the cytosol. Glycerol-3-phosphate dehydrogenase (NADP) (EC 1.1.1.94), encoded by k141_79_152. Rhea 11096, 11097; KEGG R00844; MetaNetX MNXR99877.
- L-Rhamnulose 1-phosphate <-> Dihydroxyacetone phosphate + L-Lactaldehyde in the cytosol. Rhamnulose-1-phosphate aldolase (EC 4.1.2.19), encoded by k141_45_66 or k141_45_68. Rhea 19689, 19690; KEGG R02263; MetaNetX MNXR104043.
- D-Tagatose 1,6-biphosphate <-> Dihydroxyacetone phosphate + Glyceraldehyde 3-phosphate in the cytosol. Tagatose-bisphosphate aldolase (EC 4.1.2.40), encoded by k141_47_127 or (k141_111_137 and k141_111_138) or (k141_111_138 and k141_47_18) or (k141_47_127 and k141_47_134) or (k141_47_134 and k141_47_18). Rhea 22948, 22949; KEGG R01069; MetaNetX MNXR104798.
- H2O + L-Lactaldehyde + NAD+ -> 2 H+ + L-Lactate + NADH in the cytosol. Lactaldehyde dehydrogenase (EC 1.2.1.22), encoded by k141_48_172 or k141_53_74 or k141_79_172 or k141_95_58. Rhea 14277, 14278; KEGG R01446; MetaNetX MNXR101018.
- H+ + L-Lactaldehyde + NADPH -> (S)-Propane-1,2-diol + NADP+ in the cytosol. Lacaldehyde reductase (S-propane-1,2-diol forming), encoded by k141_48_160.
- Methylisocitrate <-> Pyruvate + Succinate in the cytosol. Methylisocitrate lyase (EC 4.1.3.30), encoded by k141_48_156 or k141_59_142. Rhea 16809, 16810; KEGG R00409; MetaNetX MNXR101415.
- Propanoyl-CoA + Succinate -> Propionate (n-C3:0) + Succinyl-CoA in the cytosol. Propanoyl-CoA: succinate CoA-transferase (EC 2.8.3.1), encoded by k141_84_289. MetaNetX MNXR103103.
- ATP + CoA + Propionate (n-C3:0) -> ADP + Phosphate + Propanoyl-CoA in the cytosol. Acetate-CoA ligase (ADP-forming) (EC 6.2.1.13), encoded by k141_48_153 or k141_59_65. MetaNetX MNXR95221.
- H2O + Oxaloacetate + Propanoyl-CoA -> 2-Methylcitrate + CoA + H+ in the cytosol. 2-methylcitrate synthase (EC 2.3.3.5), encoded by k141_48_155. Rhea 23780, 23781; KEGG R00931; MetaNetX MNXR101417.
- 2-Methylcitrate -> Cis-2-Methylaconitate + H2O in the cytosol. 2-methylcitrate dehydratase (EC 4.2.1.79), encoded by k141_48_154. Rhea 17725, 17726; KEGG R04424; MetaNetX MNXR101413.
- Cis-2-Methylaconitate + H2O <-> Methylisocitrate in the cytosol. 2-methylisocitrate dehydratase (EC 4.2.1.99), encoded by k141_18_204 or k141_95_142 or k141_95_833. Rhea 17941, 17942; KEGG R04425; MetaNetX MNXR101580.
- NADP+ + Propanoyl-CoA <-> H+ + NADPH + Propenoyl-CoA in the cytosol. Propanoyl-CoA:NADP+ 2-oxidoreductase (EC 1.3.1.-, 1.3.1.84), encoded by k141_47_26. Rhea 26454, 26455; KEGG R00919; MetaNetX MNXR102415.
- Phosphate + Propanoyl-CoA -> CoA + Propanoyl phosphate in the cytosol. Phosphate acetyltransferase (EC 2.3.1.222, 2.3.1.8), encoded by k141_46_63 or k141_53_82. Rhea 28046, 28047; KEGG R00921; MetaNetX MNXR102416.
- ADP + Propanoyl phosphate <-> ATP + Propionate (n-C3:0) in the cytosol. Propionate kinase (EC 2.7.2.15), encoded by k141_46_62 or k141_47_146 or k141_49_36. MetaNetX MNXR95897.
- Succinyl-CoA -> (S)-Methylmalonyl-CoA in the cytosol. Methylmalonyl-CoA mutase, encoded by k141_84_289. MetaNetX MNXR101660.
- H+ + (S)-Methylmalonyl-CoA -> CO2 + Propanoyl-CoA in the cytosol. Methylmalonyl-CoA decarboxylase (EC 4.1.1.41, 4.1.1.9), no gene assigned. Rhea 21396, 21397; KEGG R00923; MetaNetX MNXR101656.
- ATP + Glycerol -> ADP + Glycerol 3-phosphate + H+ in the cytosol. Glycerol kinase (EC 2.7.1.30), encoded by k141_45_45 or k141_84_137 or k141_95_1012. Rhea 21644, 21645; KEGG R00847; MetaNetX MNXR100348.
- Glycerol 3-phosphate + H2O -> Glycerol + Phosphate in the cytosol. Glycerol-3-phosphatase (EC 3.1.3.2, 3.1.3.21), encoded by k141_46_59 or k141_95_783 or k141_95_928. KEGG R00841; MetaNetX MNXR99894.
- 2-Dehydro-D-gluconate + H+ + NADH -> D-Gluconate + NAD+ in the cytosol. 2-dehydro-D-gluconate reductase (NADH), encoded by k141_79_207. Rhea 27910, 27911; MetaNetX MNXR94783.
- D-Gluconate + NAD+ <-> 5-Dehydro-D-gluconate + H+ + NADH in the cytosol. 5-keto-D-gluconate 5-reductase, encoded by k141_74_15 or k141_84_235.
- 5-Dehydro-D-gluconate + H+ + NADPH -> D-Gluconate + NADP+ in the cytosol. 5-dehydro-D-gluconate reductase (EC 1.1.1.69), encoded by k141_74_15. Rhea 23936, 23937; KEGG R01740; MetaNetX MNXR95065.
- ATP + D-Gluconate -> 6-Phospho-D-gluconate + ADP + H+ in the cytosol. Gluconokinase (EC 2.7.1.12), encoded by k141_41_88 or k141_74_17 or k141_79_196 or k141_84_137. Rhea 19433, 19434; KEGG R01737; MetaNetX MNXR100390.
- 6-Phospho-D-gluconate + H2O -> D-Gluconate + Phosphate in the cytosol. Phosphogluconate phosphatase, encoded by k141_79_41 or k141_84_59.
- 5-Dehydro-D-gluconate + H+ + NADH <-> L-Idonate + NAD+ in the cytosol. L-idonate 5-dehydrogenase (EC 1.1.1.264, 1.1.1.366), encoded by k141_74_16. Rhea 21172, 21173; KEGG R05683; MetaNetX MNXR100801.
- 5-Dehydro-D-gluconate + H+ + NADPH -> L-Idonate + NADP+ in the cytosol. L-indonate 5-dehydrogenase (NADP) (EC 1.1.1.264), encoded by k141_74_16. Rhea 21176, 21177; KEGG R05684; MetaNetX MNXR100802.
- 2-Dehydro-D-gluconate + H+ + NADPH -> D-Gluconate + NADP+ in the cytosol. 2-dehydro-D-gluconate reductase (NADPH) (EC 1.1.1.215), encoded by k141_79_207. Rhea 16653, 16654; KEGG R01739; MetaNetX MNXR94784.
- 2-Hydroxyhepta-2-4-dienedioate + H2O -> 2,4-Dihydroxyhept-2-enedioate in the cytosol. 2hh24dd hydratase, encoded by k141_48_142. MetaNetX MNXR137939.
- 2,4-Dihydroxyhept-2-enedioate -> Pyruvate + Succinic semialdehyde in the cytosol. 2,4-dihydroxyhept-2-ene-1,7-dioic acid aldolase (EC 4.1.2.52), encoded by k141_46_13. KEGG R01647; MetaNetX MNXR138233.
- 3-hydroxycinnamic acid + H+ + NADH + O2 -> 2,3-dihydroxicinnamic acid + H2O + NAD+ in the cytosol. 3-hydroxycinnamate hydroxylase (EC 1.14.13.127), encoded by k141_48_145. Rhea 27846, 27847; KEGG R06787; MetaNetX MNXR94893.
- 2,3-dihydroxicinnamic acid + O2 -> H+ + 2-hydroxy-6-ketononatrienedioate in the cytosol. 2,3-dihydroxycinnamate 1,2-dioxygenase (EC 1.13.11.16), encoded by k141_48_144. KEGG R06788; MetaNetX MNXR97379.
- H2O + 2-hydroxy-6-ketononatrienedioate -> Fumarate + H+ + 2-Oxopent-4-enoate in the cytosol. 2-hydroxy-6-ketononotrienedioate hydrolase (EC 3.7.1.14), encoded by k141_48_143. MetaNetX MNXR138519.
- H2O + 2-Oxopent-4-enoate -> 4-Hydroxy-2-oxopentanoate in the cytosol. 2-oxopent-4-enoate hydratase (EC 4.2.1.80), encoded by k141_48_142. Rhea 22580, 22581; MetaNetX MNXR126136.
- 4-Hydroxy-2-oxopentanoate -> Acetaldehyde + Pyruvate in the cytosol. 4-hydroxy-2-oxopentanoate aldolase (EC 4.1.2.n4, 4.1.3.39), encoded by k141_48_140. KEGG R00750; MetaNetX MNXR100679.
- Acetaldehyde + H2O + NAD+ -> Acetate + 2 H+ + NADH in the cytosol. Aldehyde dehydrogenase (acetaldehyde, NAD) (EC 1.2.1.3, 1.2.1.5), encoded by k141_112_23 or k141_112_248 or k141_48_172 or k141_53_74 or k141_79_172 or k141_84_29 or k141_95_58. Rhea 25294, 25295; KEGG R00710; MetaNetX MNXR95749.
- Acetaldehyde + H2O + NADP+ -> Acetate + 2 H+ + NADPH in the cytosol. Aldehyde dehydrogenase (acetaldehyde, NADP) (EC 1.2.1.-, 1.2.1.4, 1.2.1.5), encoded by k141_112_248 or k141_47_259 or k141_47_265 or k141_48_172 or k141_48_7 or k141_53_74 or k141_74_18 or k141_79_172. Rhea 25298, 25299; KEGG R00711; MetaNetX MNXR95750.
- 3-(3-hydroxy-phenyl)propionate + H+ + NADH + O2 -> 3-(2,3-Dihydroxyphenyl)propanoate + H2O + NAD+ in the cytosol. 3-(3-hydroxy-phenyl)propionate hydroxylase (EC 1.14.13.127), encoded by k141_48_145. Rhea 24785, 24786; KEGG R06786; MetaNetX MNXR94903.
- 3-(2,3-Dihydroxyphenyl)propanoate + O2 -> H+ + 2-Hydroxy-6-oxonona-2,4-diene-1,9-dioate in the cytosol. 2,3-dihydroxypheylpropionate 1,2-dioxygenase (EC 1.13.11.16), encoded by k141_48_144. Rhea 23840, 23841; KEGG R04376; MetaNetX MNXR100695.
- H2O + 2-Hydroxy-6-oxonona-2,4-diene-1,9-dioate -> H+ + 2-Oxopent-4-enoate + Succinate in the cytosol. 2-hydroxy-6-ketonona-2,4-dienedioic acid hydrolase (EC 3.7.1.14), encoded by k141_48_143. MetaNetX MNXR138518.
- 1,4-alpha-D-glucan -> Maltohexaose in the cytosol. Alpha-amylase, encoded by k141_49_119. MetaNetX MNXR95153.
- Maltose + Maltohexaose -> D-Glucose + Maltoheptaose in the cytosol. Amylomaltase (maltohexaose) (EC 2.4.1.25), encoded by k141_41_110. MetaNetX MNXR95803.
- D-Glucose <-> D-Fructose in the cytosol. Xylose isomerase (EC 5.3.1.5), encoded by k141_79_195. Rhea 28546, 28547; KEGG R00307; MetaNetX MNXR105254.
- ATP + D-Fructose -> ADP + D-Fructose 6-phosphate + H+ in the cytosol. Hexokinase (D-fructose:ATP) (EC 2.7.1.1, 2.7.1.4), encoded by k141_111_73 or k141_12_10 or k141_48_108 or k141_84_138. KEGG R00867; MetaNetX MNXR100614.
- Allulose 6-phosphate <-> D-Fructose 6-phosphate in the cytosol. Allulose 6-phosphate epimerase (EC 5.1.3.-), encoded by k141_59_42. KEGG R09031; MetaNetX MNXR95774.
- D-Fructose 6-phosphate + H2O -> D-Fructose + Phosphate in the cytosol. D-fructose 6-phosphate phosphatase, encoded by k141_19_42 or k141_46_59 or k141_79_58 or k141_84_59 or k141_95_783. MetaNetX MNXR99077.
- D-Mannitol 1-phosphate + NAD+ <-> D-Fructose 6-phosphate + H+ + NADH in the cytosol. Mannitol-1-phosphate 5-dehydrogenase (EC 1.1.1.17), encoded by k141_79_163. Rhea 19661, 19662; KEGG R02703; MetaNetX MNXR101311.
- D-Mannose 6-phosphate <-> D-Fructose 6-phosphate in the cytosol. Mannose-6-phosphate isomerase (EC 5.3.1.8), encoded by k141_111_177 or k141_112_74. KEGG R01819; MetaNetX MNXR101382.
- NAD+ + D-Sorbitol 6-phosphate <-> D-Fructose 6-phosphate + H+ + NADH in the cytosol. Sorbitol-6-phosphate dehydrogenase (EC 1.1.1.140), encoded by k141_84_70. Rhea 19837, 19838; KEGG R05607; MetaNetX MNXR104285.
- H2O + Maltoheptaose -> D-Glucose + Maltohexaose in the cytosol. Maltodextrin glucosidase (maltoheptaose) (EC 3.2.1.20), encoded by k141_104_13 or k141_48_100. MetaNetX MNXR101623.
- H2O + Maltohexaose -> D-Glucose + Maltopentaose in the cytosol. Maltodextrin glucosidase (maltohexaose) (EC 3.2.1.20), encoded by k141_104_13 or k141_48_100. MetaNetX MNXR101622.
- Maltose + Maltopentaose -> D-Glucose + Maltohexaose in the cytosol. Amylomaltase (maltopentaose) (EC 2.4.1.25), encoded by k141_41_110. MetaNetX MNXR95802.
- Maltohexaose + Phosphate <-> D-Glucose 1-phosphate + Maltopentaose in the cytosol. Maltodextrin phosphorylase (maltohexaose) (EC 2.4.1.1), encoded by k141_41_109. Rhea 29683, 29684; MetaNetX MNXR101633.
- Maltopentaose + Phosphate <-> D-Glucose 1-phosphate + Maltotetraose in the cytosol. Maltodextrin phosphorylase (maltopentaose) (EC 2.4.1.1), encoded by k141_41_109. Rhea 29647, 29648; MetaNetX MNXR101632.
- Maltoheptaose + Phosphate <-> D-Glucose 1-phosphate + Maltohexaose in the cytosol. Maltodextrin phosphorylase (maltoheptaose) (EC 2.4.1.1), encoded by k141_41_109. MetaNetX MNXR101634.
- D-Glucose 1-phosphate <-> D-Glucose 6-phosphate in the cytosol. Phosphoglucomutase (EC 5.4.2.2, 5.4.2.5, 5.4.2.8), encoded by k141_111_178 or k141_47_94 or k141_79_148 or k141_79_41 or k141_84_59 or k141_95_103 or k141_95_906. KEGG R08639; MetaNetX MNXR102548.
- Fructoselysine Phosphate + H2O <-> D-Glucose 6-phosphate + L-Lysine in the cytosol. Fructoselysine phosphate deglycase, no gene assigned. MetaNetX MNXR99653.
- D-Glucose 6-phosphate + UDPglucose -> H+ + Alpha,alpha'-Trehalose 6-phosphate + UDP in the cytosol. Alpha,alpha-trehalose-phosphate synthase (UDP-forming) (EC 2.4.1.15), encoded by k141_49_35. Rhea 18889, 18890; KEGG R00836, R06043; MetaNetX MNXR143415.
- H2O + Alpha,alpha'-Trehalose 6-phosphate -> D-Glucose 6-phosphate + D-Glucose in the cytosol. Trehalose-6-phosphate hydrolase (EC 3.2.1.122, 3.2.1.93), encoded by k141_104_13. Rhea 23008, 23009; KEGG R00837, R06113; MetaNetX MNXR104925.
- H2O + Alpha,alpha'-Trehalose 6-phosphate -> Phosphate + Trehalose in the cytosol. Trehalose-phosphatase (EC 3.1.3.12), encoded by k141_47_146 or k141_49_35 or k141_49_36 or k141_95_104. Rhea 23420, 23421; KEGG R02778, R06228; MetaNetX MNXR104926.
- Trehalose <-> Maltose in the cytosol. Maltose trehalose isomerase (EC 5.4.99.16), encoded by k141_104_13 or k141_79_189. Rhea 15145, 15146; KEGG R01557, R06218; MetaNetX MNXR101757.
- Maltose + Maltotriose -> D-Glucose + Maltotetraose in the cytosol. Amylomaltase (maltotriose) (EC 2.4.1.25), encoded by k141_41_110. MetaNetX MNXR95800.
- Maltose + Maltotetraose -> D-Glucose + Maltopentaose in the cytosol. Amylomaltase (maltotetraose) (EC 2.4.1.25), encoded by k141_41_110. MetaNetX MNXR95801.
- H2O + Maltopentaose -> D-Glucose + Maltotetraose in the cytosol. Maltodextrin glucosidase (maltopentaose) (EC 3.2.1.20, 3.2.1.74), encoded by k141_104_13 or k141_48_100. MetaNetX MNXR101621.
- H2O + Maltotetraose -> D-Glucose + Maltotriose in the cytosol. Maltodextrin glucosidase (maltotetraose), encoded by k141_104_13 or k141_48_100. MetaNetX MNXR101620.
- H2O + Maltotriose -> D-Glucose + Maltose in the cytosol. Maltodextrin glucosidase (maltotriose) (EC 3.2.1.20), encoded by k141_104_13 or k141_48_100. MetaNetX MNXR101619.
- H2O + Trehalose -> 2 D-Glucose in the cytosol. Alpha,alpha-trehalase (EC 3.2.1.28), encoded by k141_12_3 or k141_95_332. Rhea 20868, 20869; KEGG R00010, R06103; MetaNetX MNXR95163.
- Phosphate + Trehalose -> D-Glucose 1-phosphate + D-Glucose in the cytosol. TREP, encoded by k141_95_104.
- Alpha-D-Galactose 1-phosphate + UDPglucose <-> D-Glucose 1-phosphate + UDPgalactose in the cytosol. UDPglucose--hexose-1-phosphate uridylyltransferase (EC 2.7.7.12), encoded by k141_95_846. Rhea 13989, 13990; KEGG R00955; MetaNetX MNXR143436.
- UDPglucose <-> UDPgalactose in the cytosol. UDPglucose 4-epimerase (EC 5.1.3.2), encoded by k141_111_185 or k141_79_142 or k141_95_845. Rhea 22168, 22169; KEGG R00291; MetaNetX MNXR143428.
- 1,4-alpha-D-glucan -> Maltohexaose in the periplasm. Alpha-amylase (periplasm), encoded by k141_79_189. MetaNetX MNXR95153.
- Arbutin 6-phosphate + H2O -> D-Glucose 6-phosphate + Hydroquinone in the cytosol. Arbutin 6-phosphate glucohydrolase (EC 3.2.1.86), encoded by k141_112_236 or k141_79_35 or k141_84_275 or (k141_112_236 and k141_84_275). MetaNetX MNXR95165.
- N-acetylmuramate 6-phosphate + H2O -> N-Acetyl-D-glucosamine 6-phosphate + D-Lactate in the cytosol. N-acetylmuramate 6-phosphate hydrolase (EC 4.2.1.126), encoded by k141_53_57. Rhea 26410, 26411; KEGG R08555; MetaNetX MNXR95273.
- N-Acetyl-D-glucosamine 6-phosphate + H2O -> Acetate + D-Glucosamine 6-phosphate in the cytosol. N-acetylglucosamine-6-phosphate deacetylase (EC 3.5.1.25), encoded by k141_47_129 or k141_95_926. Rhea 22936, 22937; KEGG R02059; MetaNetX MNXR95528.
- D-Glucosamine 6-phosphate + H2O -> D-Fructose 6-phosphate + Ammonium in the cytosol. Glucosamine-6-phosphate deaminase (EC 3.5.99.6), encoded by k141_47_123 or k141_95_925. KEGG R00765; MetaNetX MNXR99905.
- N-Acetyl-D-mannosamine 6-phosphate <-> N-Acetyl-D-glucosamine 6-phosphate in the cytosol. N-acetylmannosamine 6-phosphate epimerase (EC 5.1.3.9), encoded by k141_47_54 or k141_71_17. Rhea 25257, 25258; KEGG R02087; MetaNetX MNXR95804.
- N-Acetylneuraminate -> N-Acetyl-D-mannosamine + Pyruvate in the cytosol. N-Acetylneuraminate lyase (EC 4.1.3.3), encoded by k141_47_52 or k141_82_5. Rhea 23296, 23297; KEGG R01811; MetaNetX MNXR95296.
- N-Acetyl-D-mannosamine + ATP -> N-Acetyl-D-mannosamine 6-phosphate + ADP + H+ in the cytosol. N-acetyl-D-mannosamine kinase (EC 2.7.1.60), encoded by k141_47_55. Rhea 25253, 25254; KEGG R02705; MetaNetX MNXR95805.
- Adenosine + H2O -> Adenine + D-Ribose in the cytosol. Adenosine hydrolase (EC 3.2.2.1, 3.2.2.7, 3.2.2.8), encoded by k141_111_72 or k141_18_110 or k141_95_943. Rhea 18669, 18670; KEGG R01245; MetaNetX MNXR95459.
- ATP + D-Ribose -> ADP + H+ + Alpha-D-Ribose 5-phosphate in the cytosol. Ribokinase (EC 2.7.1.15), encoded by k141_45_97 or k141_71_8 or k141_79_4 or k141_84_138. MetaNetX MNXR103431.
- Alpha-D-Ribose 1-phosphate <-> Alpha-D-Ribose 5-phosphate in the cytosol. Phosphopentomutase (EC 5.4.2.2, 5.4.2.7), encoded by k141_111_178 or k141_18_63 or k141_41_147 or k141_47_94. MetaNetX MNXR103115.
- H2O + Alpha-D-Ribose 5-phosphate -> Phosphate + D-Ribose in the cytosol. Ribose 5-phosphate phosphatase, encoded by k141_46_59 or k141_79_58 or k141_84_59 or k141_95_783 or k141_95_928. MetaNetX MNXR103410.
- Butanol + NAD+ <-> Butanal + H+ + NADH in the cytosol. Alcohol dehydrogenase (butanol) (EC 1.1.1.-), encoded by k141_79_170 or k141_95_253. Rhea 33199, 33200; KEGG R03544; MetaNetX MNXR95728.
- Butanal + H2O + NAD+ -> Butyrate (n-C4:0) + 2 H+ + NADH in the cytosol. Aldehyde dehydrogenase (butanal, NAD), encoded by k141_48_172. MetaNetX MNXR95755.
- Acetyl-CoA + Butyrate (n-C4:0) -> Acetate + Butanoyl-CoA in the cytosol. Acetyl-CoA:butyrate-CoA transferase (EC 2.8.3.8), encoded by k141_111_11 and k141_111_12. MetaNetX MNXR96217.
- H2O + NAD+ + Phenylacetaldehyde <-> 2 H+ + NADH + Phenylacetic acid in the cytosol. Aldehyde dehydrogenase (phenylacetaldehyde, NAD) (EC 1.2.1.39, 1.2.1.5), encoded by k141_48_172 or k141_53_74 or k141_79_172 or k141_95_34. Rhea 21392, 21393; KEGG R02536; MetaNetX MNXR95743.
- H2O + NADP+ + Propanal -> 2 H+ + NADPH + Propionate (n-C3:0) in the cytosol. Aldehyde dehydrogenase (propanal, NADP), encoded by k141_47_259 or k141_74_18 or k141_79_172. MetaNetX MNXR95754.
- D-Allose + ATP -> ADP + D-Allose 6-phosphate + H+ in the cytosol. Allose kinase (EC 2.7.1.55), encoded by k141_59_43. KEGG R03576; MetaNetX MNXR95765.
- D-Allose 6-phosphate <-> Allulose 6-phosphate in the cytosol. Allose 6-phosphate isomerase (EC 5.3.1.6), encoded by k141_59_37. Rhea 28430, 28431; KEGG R09030; MetaNetX MNXR95766.
- Allantoate + 2 H2O + 2 H+ -> CO2 + 2 Ammonium + (-)-Ureidoglycolate in the cytosol. Allantoate amidohydrolase (EC 3.5.3.9), encoded by k141_26_13 or k141_26_14. Rhea 32279, 32280; MetaNetX MNXR95768.
- D-Altronate -> 2-Dehydro-3-deoxy-D-gluconate + H2O in the cytosol. Altronate hydrolase (EC 4.2.1.7), encoded by k141_47_167. Rhea 15957, 15958; KEGG R01540; MetaNetX MNXR138045.
- 2-Dehydro-3-deoxy-D-gluconate + ATP -> 2-Dehydro-3-deoxy-D-gluconate 6-phosphate + ADP + H+ in the cytosol. 2-dehydro-3-deoxygluconokinase (EC 2.7.1.178, 2.7.1.45), encoded by k141_111_133 or k141_12_10. Rhea 14797, 14798; KEGG R01541; MetaNetX MNXR138209.
- D Arabinose <-> D-Ribulose in the cytosol. L-fucose isomerase (EC 5.3.1.3), encoded by k141_84_168. Rhea 13849, 13850; KEGG R01577; MetaNetX MNXR95909.
- L-Arabinose <-> L-Ribulose in the cytosol. L-arabinose isomerase (EC 5.3.1.4, 5.3.1.5), encoded by k141_18_143. MetaNetX MNXR95922.
- ATP + L-Ribulose -> ADP + H+ + L-Ribulose 5-phosphate in the cytosol. L-ribulokinase (L-ribulose) (EC 2.7.1.16), encoded by k141_18_144 or k141_84_169. Rhea 22072, 22073; KEGG R02439; MetaNetX MNXR103433.